One subsystem of Gut microbiome atlas model msp_0110, a genome-scale metabolic model of Bilophila wadsworthia (metagenomic species pangenome msp_0110): 3 reactions.
The model file names no subsystems; reactions are grouped by the subsystem or pathway that their identifiers have in BiGG, VMH, KEGG or MetaCyc, so a group may be only a fragment of its pathway.

- 2-Oxoglutarate + dTDP-4-amino-4,6-dideoxy-D-glucose -> L-Glutamate + dTDP-4-oxo-6-deoxy-D-glucose in the cytosol. dTDP-4-amino-4,6-dideoxy-D-glucose:2-oxoglutarate aminotransferase (EC 2.6.1.33), no gene assigned.
- 2-Oxoglutarate + dTDP-3-amino-3,6-dideoxy-D-glucose -> L-Glutamate + dTDP-3-oxo-6-deoxy-D-glucose in the cytosol. rxn04285 (EC 2.6.1.89), no gene assigned.
- 2-Oxoglutarate + dTDP-3-amino-3,4,6-trideoxy-D-glucose -> L-Glutamate + dTDP-3-oxo-4,6-dideoxy-D-glucose in the cytosol. rxn04288 (EC 2.6.1.-), no gene assigned.

Subsystem: Polyketide sugar unit biosynthesis